Redox Metabolism in an organism or community that the file does not name
Subsystem of SRR9274575.asm1 (Gibbons-Lab/2021_microbiome_course_data), a genome-scale metabolic model of an organism or community that the file does not name. It holds 5 reactions and 4 genes.
The model file names no subsystems; reactions are grouped by the subsystem or pathway that their identifiers have in BiGG, VMH, KEGG or MetaCyc, so a group may be only a fragment of its pathway.

- Formaldehyde + H2O + Nicotinamide adenine dinucleotide => Formate + 2 H+ + Nicotinamide adenine dinucleotide - reduced in the cytosol. Aldehyde dehydrogenase  formaldehyde  NAD (EC 1.2.1.46), encoded by k141_26_110 or k141_26_145. Rhea 16425, 16426; KEGG R00604; MetaNetX MNXR95732.
- ATP + Coenzyme A + Formate <=> AMP + Formyl-CoA(4-) + Diphosphate in the cytosol. FORMCOAL, no gene assigned. MetaNetX MNXR99618.
- Formyl-CoA(4-) + H2O => Coenzyme A + Formate + H+ in the cytosol. Formyl coa hydrolase (EC 3.1.2.10), encoded by k141_19_82. Rhea 19741, 19742; KEGG R00521; MetaNetX MNXR99473.
- Carboxymycobactin T (R=8 carbon, final carbon is carboxyl group) [cytosol] + Iron (Fe3+) [extracellular space] => Iron(III) chelated carboxymycobactin T (R=8 carbon, final carbon is carboxyl group) [cytosol]. CMCBTFL, encoded by k141_16_29. MetaNetX MNXR96798.
- Iron(III) chelated carboxymycobactin T (R=8 carbon, final carbon is carboxyl group) => Carboxymycobactin T (R=8 carbon, final carbon is carboxyl group) + Iron (Fe3+) + H+ in the cytosol. CMCBTFU, encoded by k141_16_29. MetaNetX MNXR96799.